A KEGG organism pathway
Organism: Devosia sp. MC521 (Prokaryotes > Bacteria > Alphaproteobacteria > Devosia)
Genes are placed on KEGG's reference pathway by orthology. The organism may not use every step.

[Genes]
- H4N61_01675: M15 family metallopeptidase [K08641; EC 3.4.13.22]
- H4N61_11840: D-alanine--D-alanine ligase [K01921; EC 6.3.2.4]
- alr (H4N61_04760): alanine racemase [K01775; EC 5.1.1.1]
- H4N61_11865: UDP-N-acetylmuramoyl-tripeptide--D-alanyl-D-alanine ligase [K01929; EC 6.3.2.10]
- H4N61_11860: phospho-N-acetylmuramoyl-pentapeptide-transferase [K01000; EC 2.7.8.13]
- murG (H4N61_11850): undecaprenyldiphospho-muramoylpentapeptide beta-N-acetylglucosaminyltransferase [K02563; EC 2.4.1.227]

This pathway is Vancomycin resistance - Devosia sp. MC521.
KEGG pathway devo01502
Class: Human Diseases > Drug resistance: antimicrobial

Vancomycin (VCM) is a glycopeptide antibiotic agent that inhibits the synthesis of peptidolgycan in the production of bacterial cell walls. It is active in most Gram-positive bacteria and acts by binding to the D-Ala-D-Ala C-terminus of pentapeptide, thus blocking the addition of subunits to the peptidoglycan backbone. The resistance to VCM was first described among enterococci in the late 1980s in Europe. Subsequently, vancomycin-resistant enteococci (VRE) have been observed in many countries. The genes encoding resistance are carried on plasmids that can tranfer themselves from cell to cell and on tranponsons that can jump from plamids to the chromosome. Up to now, at least six resistance operon types are characterized, namely VanA, VanB, VanC, VanD, VanE and VanG. The VanA and VanB operons are detected on plasmids or in the chromosome, whereas the rest are found in the chromosome. In addition, Streptomyces, which is non-pathogenic, non-glycopeptide-producing actinomycete, also shows high-level resistance to VCM. In Streptomyces, novel genes (vanK and vanJ) are characterized with no counterparts found in the resistance clusters of pathogenic bacteria. The expression of vancomycin resistance pathway is induced by the VanS-VanR two component system, and D-Ala-D-Lac or D-Ala-D-Ser dipsipeptides are formed in place of D-Ala-D-Ala dipeptide. Thus, VCM cannot bind to pentadepsipeptide[D-Lac] or pentadepsipeptide[D-Ser]. The D-Ala-D-Lac variation shows high levels of resistance to VCM, especially in VanA type, wheras the D-Ala-D-Ser variation shows low levels of resistance. The modified pepidoglycan can interact with cross-linking enzymes (PBPs), thus cell wall is successfully formed.
